One subsystem of AGORA2 Mycobacterium abscessus M94, a genome-scale metabolic model of Mycobacterium abscessus M94, version 2.01: 149 reactions and 89 genes (part 1 of 2).
Reactions are grouped by the subsystem they have in other AGORA2 strains.

1. 2-methylpropionyl-ACPmalonyl-[acyl-carrier-protein] C-acyltransferase (decarboxylating), EC 2.3.1.41
   2-methylpropionyl-ACP,isobutyryl-ACP + H+ + Malonyl-[acyl-carrier protein] -> 4-methyl-3-oxo-pentanoyl-ACP + acyl carrier protein + CO2  (cytoplasm)
   Genes: (S7W_RS21350 or S7W_RS17260 or S7W_RS07160 or S7W_RS21340) and (S7W_RS12545 or S7W_RS21950 or S7W_RS02885)

2. 4-methyl-3-oxo-pentanoyl-ACPNADP+ oxidoreductase, EC 1.1.1.100
   4-methyl-3-oxo-pentanoyl-ACP + H+ + NADPH <-> 4-methyl-3-hydroxy-pentanoyl-ACP + NADP+  (cytoplasm)
   Genes: S7W_RS15480 or S7W_RS14605 or S7W_RS09840 or S7W_RS00035 or S7W_RS07925 or S7W_RS05295 or S7W_RS23925 or S7W_RS11950 or S7W_RS18145 or S7W_RS04300 or S7W_RS19685 or S7W_RS02990 or S7W_RS00610 or S7W_RS21360 or S7W_RS05820 or S7W_RS05300

3. 3-methylbutanoyl-ACPmalonyl-[acyl-carrier-protein] C-acyltransferase (decarboxylating), EC 2.3.1.41
   3-methylbutanoyl-ACP,isovaleryl-ACP + H+ + Malonyl-[acyl-carrier protein] -> 5-methyl-3-oxo-hexanoyl-ACP + acyl carrier protein + CO2  (cytoplasm)
   Genes: (S7W_RS21340 or S7W_RS21350 or S7W_RS07160 or S7W_RS17260) and (S7W_RS12545 or S7W_RS21950 or S7W_RS02885)

4. 5-methyl-3-oxo-hexanoyl-ACPNADP+ oxidoreductase, EC 1.1.1.100
   5-methyl-3-oxo-hexanoyl-ACP + H+ + NADPH <-> 5-methyl-3-hydroxy-hexanoyl-ACP + NADP+  (cytoplasm)
   Genes: S7W_RS05295 or S7W_RS00035 or S7W_RS07925 or S7W_RS14605 or S7W_RS15480 or S7W_RS09840 or S7W_RS05300 or S7W_RS21360 or S7W_RS05820 or S7W_RS02990 or S7W_RS00610 or S7W_RS04300 or S7W_RS19685 or S7W_RS23925 or S7W_RS11950 or S7W_RS18145

5. 5-methyl-3-hydroxy-hexanoyl-ACP hydro-lyase, EC 4.2.1.59
   5-methyl-3-hydroxy-hexanoyl-ACP -> 5-methyl-trans-hex-2-enoyl-ACP + H2O  (cytoplasm)

6. 5mthex2eACP[c][e]:nad[c]P+ oxidoreductase (A-specific), EC 1.3.1.10
   5-methyl-trans-hex-2-enoyl-ACP + H+ + NADPH -> 5-methyl-hexanoyl-ACP + NADP+  (cytoplasm)
   Genes: S7W_RS20895

7. 5-methyl-hexanoyl-ACPmalonyl-[acyl-carrier-protein] C-acyltransferase (decarboxylating), EC 2.3.1.41
   5-methyl-hexanoyl-ACP + H+ + Malonyl-[acyl-carrier protein] -> 7-methyl-3-oxo-octanoyl-ACP + acyl carrier protein + CO2  (cytoplasm)
   Genes: (S7W_RS07160 or S7W_RS17260 or S7W_RS21350 or S7W_RS21340) and (S7W_RS12545 or S7W_RS02885 or S7W_RS21950)

8. 7-methyl-3-oxo-octanoyl-ACPNADP+ oxidoreductase, EC 1.1.1.100
   7-methyl-3-oxo-octanoyl-ACP + H+ + NADPH <-> 7-methyl-3-hydroxy-octanoyl-ACP + NADP+  (cytoplasm)
   Genes: S7W_RS00035 or S7W_RS07925 or S7W_RS05295 or S7W_RS15480 or S7W_RS14605 or S7W_RS09840 or S7W_RS05300 or S7W_RS21360 or S7W_RS05820 or S7W_RS02990 or S7W_RS00610 or S7W_RS23925 or S7W_RS11950 or S7W_RS18145 or S7W_RS04300 or S7W_RS19685

9. 7-methyl-3-hydroxy-octanoyl-ACP hydro-lyase, EC 4.2.1.59
   7-methyl-3-hydroxy-octanoyl-ACP -> 7-methyl-trans-oct-2-enoyl-ACP + H2O  (cytoplasm)

10. 7mtoct2eACP[c][e]:nad[c]P+ oxidoreductase (A-specific), EC 1.3.1.10
   7-methyl-trans-oct-2-enoyl-ACP + H+ + NADPH -> 7-methyl-octanoyl-ACP + NADP+  (cytoplasm)
   Genes: S7W_RS20895

11. 7-methyl-octanoyl-ACPmalonyl-[acyl-carrier-protein] C-acyltransferase (decarboxylating), EC 2.3.1.41
   7-methyl-octanoyl-ACP + H+ + Malonyl-[acyl-carrier protein] -> 9-methyl-3-oxo-decanoyl-ACP + acyl carrier protein + CO2  (cytoplasm)
   Genes: (S7W_RS17260 or S7W_RS07160 or S7W_RS21350 or S7W_RS21340) and (S7W_RS02885 or S7W_RS21950 or S7W_RS12545)

12. 9-methyl-3-oxo-decanoyl-ACPNADP+ oxidoreductase, EC 1.1.1.100
   9-methyl-3-oxo-decanoyl-ACP + H+ + NADPH <-> 9-methyl-3-hydroxy-decanoyl-ACP + NADP+  (cytoplasm)
   Genes: S7W_RS21360 or S7W_RS05820 or S7W_RS05300 or S7W_RS04300 or S7W_RS19685 or S7W_RS23925 or S7W_RS18145 or S7W_RS11950 or S7W_RS02990 or S7W_RS00610 or S7W_RS05295 or S7W_RS00035 or S7W_RS07925 or S7W_RS14605 or S7W_RS15480 or S7W_RS09840

13. 9-methyl-3-hydroxy-decanoyl-ACP hydro-lyase, EC 4.2.1.59
   9-methyl-3-hydroxy-decanoyl-ACP -> 9-methyl-trans-dec-2-enoyl-ACP + H2O  (cytoplasm)

14. 9mtdec2eACP[c][e]:nad[c]P+ oxidoreductase (A-specific, EC 1.3.1.10
   9-methyl-trans-dec-2-enoyl-ACP + H+ + NADPH -> 9-methyl-decanoyl-ACP + NADP+  (cytoplasm)
   Genes: S7W_RS20895

15. 9-methyl-decanoyl-ACPmalonyl-[acyl-carrier-protein] C-acyltransferase (decarboxylating), EC 2.3.1.41
   9-methyl-decanoyl-ACP + H+ + Malonyl-[acyl-carrier protein] -> 11-methyl-3-oxo-dodecanoyl-ACP + acyl carrier protein + CO2  (cytoplasm)
   Genes: (S7W_RS21340 or S7W_RS17260 or S7W_RS07160 or S7W_RS21350) and (S7W_RS12545 or S7W_RS21950 or S7W_RS02885)

16. 11-methyl-3-oxo-dodecanoyl-ACPNADP+ oxidoreductase, EC 1.1.1.100
   11-methyl-3-oxo-dodecanoyl-ACP + H+ + NADPH <-> 11-methyl-3-hydroxy-dodecanoyl-ACP + NADP+  (cytoplasm)
   Genes: S7W_RS09840 or S7W_RS15480 or S7W_RS14605 or S7W_RS07925 or S7W_RS00035 or S7W_RS05295 or S7W_RS11950 or S7W_RS18145 or S7W_RS23925 or S7W_RS19685 or S7W_RS04300 or S7W_RS02990 or S7W_RS00610 or S7W_RS05820 or S7W_RS21360 or S7W_RS05300

17. 11-methyl-3-hydroxy-dodecanoyl-ACP hydro-lyase, EC 4.2.1.59
   11-methyl-3-hydroxy-dodecanoyl-ACP -> 11-methyl-trans-dodec-2-enoyl-ACP + H2O  (cytoplasm)

18. 11mtddec2eACP[c][e]:nad[c]P+ oxidoreductase (A-specific), EC 1.3.1.10
   11-methyl-trans-dodec-2-enoyl-ACP + H+ + NADPH -> 11-methyl-dodecanoyl-ACP + NADP+  (cytoplasm)
   Genes: S7W_RS20895

19. 11-methyl-dodecanoyl-ACPmalonyl-[acyl-carrier-protein] C-acyltransferase (decarboxylating), EC 2.3.1.41
   11-methyl-dodecanoyl-ACP + H+ + Malonyl-[acyl-carrier protein] -> 13-methyl-3-oxo-tetra-decanoyl-ACP + acyl carrier protein + CO2  (cytoplasm)
   Genes: (S7W_RS12545 or S7W_RS21950 or S7W_RS02885) and (S7W_RS21340 or S7W_RS21350 or S7W_RS17260 or S7W_RS07160)

20. 13-methyl-3-oxo-tetra-decanoyl-ACPNADP+ oxidoreductase, EC 1.1.1.100
   13-methyl-3-oxo-tetra-decanoyl-ACP + H+ + NADPH <-> 13-methyl-3-hydroxy-tetra-decanoyl-ACP + NADP+  (cytoplasm)
   Genes: S7W_RS00035 or S7W_RS07925 or S7W_RS05295 or S7W_RS15480 or S7W_RS14605 or S7W_RS09840 or S7W_RS21360 or S7W_RS05820 or S7W_RS05300 or S7W_RS23925 or S7W_RS18145 or S7W_RS11950 or S7W_RS04300 or S7W_RS19685 or S7W_RS02990 or S7W_RS00610

21. 13-methyl-3-hydroxy-tetra-decanoyl-ACP hydro-lyase, EC 4.2.1.59
   13-methyl-3-hydroxy-tetra-decanoyl-ACP -> 13-methyl-trans-tetra-dec-2-enoyl-ACP + H2O  (cytoplasm)

22. 13mtmrs2eACP[c][e]:nad[c]P+ oxidoreductase (A-specific), EC 1.3.1.10
   13-methyl-trans-tetra-dec-2-enoyl-ACP + H+ + NADPH -> 13-methyl-tetra-decanoyl-ACP + NADP+  (cytoplasm)
   Genes: S7W_RS20895

23. 13-methyl-tetra-decanoyl-ACPmalonyl-[acyl-carrier-protein] C-acyltransferase (decarboxylating), EC 2.3.1.41
   13-methyl-tetra-decanoyl-ACP + H+ + Malonyl-[acyl-carrier protein] -> 15-methyl-3-oxo-hexa-decanoyl-ACP + acyl carrier protein + CO2  (cytoplasm)
   Genes: (S7W_RS21340 or S7W_RS17260 or S7W_RS07160 or S7W_RS21350) and (S7W_RS02885 or S7W_RS21950 or S7W_RS12545)

24. 15-methyl-3-oxo-hexa-decanoyl-ACPNADP+ oxidoreductase, EC 1.1.1.100
   15-methyl-3-oxo-hexa-decanoyl-ACP + H+ + NADPH <-> 15-methyl-3-hydroxy-hexa-decanoyl-ACP + NADP+  (cytoplasm)
   Genes: S7W_RS15480 or S7W_RS14605 or S7W_RS09840 or S7W_RS05295 or S7W_RS00035 or S7W_RS07925 or S7W_RS02990 or S7W_RS00610 or S7W_RS04300 or S7W_RS19685 or S7W_RS23925 or S7W_RS11950 or S7W_RS18145 or S7W_RS05300 or S7W_RS21360 or S7W_RS05820

25. 15-methyl-3-hydroxy-hexa-decanoyl-ACP hydro-lyase, EC 4.2.1.59
   15-methyl-3-hydroxy-hexa-decanoyl-ACP -> 15-methyl-trans-hexa-dec-2-enoyl-ACP + H2O  (cytoplasm)

26. 15mtpalm2eACP[c][e]:nad[c]P+ oxidoreductase (A-specific), EC 1.3.1.10
   15-methyl-trans-hexa-dec-2-enoyl-ACP + H+ + NADPH -> 15-methyl-hexa-decanoyl-ACP + NADP+  (cytoplasm)
   Genes: S7W_RS20895

27. 15-methyl-trans-hexa-dec-2-enoyl-ACPNAD+ oxidoreductase (A-specific), EC 1.3.1.9
   15-methyl-trans-hexa-dec-2-enoyl-ACP + H+ + NADH -> 15-methyl-hexa-decanoyl-ACP + NAD+  (cytoplasm)
   Genes: S7W_RS15485

28. 13-methyl-trans-tetra-dec-2-enoyl-ACPNAD+ oxidoreductase (A-specific), EC 1.3.1.9
   13-methyl-trans-tetra-dec-2-enoyl-ACP + H+ + NADH -> 13-methyl-tetra-decanoyl-ACP + NAD+  (cytoplasm)
   Genes: S7W_RS15485

29. 11-methyl-trans-dodec-2-enoyl-ACPNAD+ oxidoreductase (A-specific), EC 1.3.1.9
   11-methyl-trans-dodec-2-enoyl-ACP + H+ + NADH -> 11-methyl-dodecanoyl-ACP + NAD+  (cytoplasm)
   Genes: S7W_RS15485

30. 9-methyl-trans-dec-2-enoyl-ACPNAD+ oxidoreductase (A-specific), EC 1.3.1.9
   9-methyl-trans-dec-2-enoyl-ACP + H+ + NADH -> 9-methyl-decanoyl-ACP + NAD+  (cytoplasm)
   Genes: S7W_RS15485

31. 7-methyl-trans-oct-2-enoyl-ACPNAD+ oxidoreductase (A-specific), EC 1.3.1.9
   7-methyl-trans-oct-2-enoyl-ACP + H+ + NADH -> 7-methyl-octanoyl-ACP + NAD+  (cytoplasm)
   Genes: S7W_RS15485

32. 5-methyl-trans-hex-2-enoyl-ACPNAD+ oxidoreductase (A-specific), EC 1.3.1.9
   5-methyl-trans-hex-2-enoyl-ACP + H+ + NADH -> 5-methyl-hexanoyl-ACP + NAD+  (cytoplasm)
   Genes: S7W_RS15485

33. 4-methyl-3-oxo-hexanoyl-ACPmalonyl-[acyl-carrier-protein] C-acyltransferase (decarboxylating), EC 2.3.1.41
   2-methylbutanoyl-ACP,2-methylbutyryl-ACP + H+ + Malonyl-[acyl-carrier protein] -> 4-methyl-3-oxo-hexanoyl-ACP + acyl carrier protein + CO2  (cytoplasm)
   Genes: (S7W_RS21340 or S7W_RS17260 or S7W_RS07160 or S7W_RS21350) and (S7W_RS02885 or S7W_RS21950 or S7W_RS12545)

34. 4-methyl-3-oxo-hexanoyl-ACPNADP+ oxidoreductase, EC 1.1.1.100
   4-methyl-3-oxo-hexanoyl-ACP + H+ + NADPH <-> 4-methyl-3-hydroxy-hexanoyl-ACP + NADP+  (cytoplasm)
   Genes: S7W_RS05295 or S7W_RS07925 or S7W_RS00035 or S7W_RS15480 or S7W_RS09840 or S7W_RS14605 or S7W_RS05300 or S7W_RS05820 or S7W_RS21360 or S7W_RS00610 or S7W_RS02990 or S7W_RS19685 or S7W_RS04300 or S7W_RS11950 or S7W_RS18145 or S7W_RS23925

35. 4-methyl-3-hydroxy-hexanoyl-ACP hydro-lyase, EC 4.2.1.59
   4-methyl-3-hydroxy-hexanoyl-ACP -> 4-methyl-trans-hex-2-enoyl-ACP + H2O  (cytoplasm)

36. 4mthex2eACP[c][e]:nad[c]P+ oxidoreductase (A-specific), EC 1.3.1.10
   4-methyl-trans-hex-2-enoyl-ACP + H+ + NADPH -> 4-methyl-hexanoyl-ACP + NADP+  (cytoplasm)
   Genes: S7W_RS20895

37. 4-methyl-hexanoyl-ACPmalonyl-[acyl-carrier-protein] C-acyltransferase (decarboxylating), EC 2.3.1.41
   4-methyl-hexanoyl-ACP + H+ + Malonyl-[acyl-carrier protein] -> 6-methyl-3-oxo-octanoyl-ACP + acyl carrier protein + CO2  (cytoplasm)
   Genes: (S7W_RS07160 or S7W_RS17260 or S7W_RS21350 or S7W_RS21340) and (S7W_RS02885 or S7W_RS21950 or S7W_RS12545)

38. 6-methyl-3-oxo-octanoyl-ACPNADP+ oxidoreductase, EC 1.1.1.100
   6-methyl-3-oxo-octanoyl-ACP + H+ + NADPH <-> 6-methyl-3-hydroxy-octanoyl-ACP + NADP+  (cytoplasm)
   Genes: S7W_RS09840 or S7W_RS15480 or S7W_RS14605 or S7W_RS00035 or S7W_RS07925 or S7W_RS05295 or S7W_RS23925 or S7W_RS18145 or S7W_RS11950 or S7W_RS04300 or S7W_RS19685 or S7W_RS00610 or S7W_RS02990 or S7W_RS21360 or S7W_RS05820 or S7W_RS05300

39. 6-methyl-3-hydroxy-octanoyl-ACP hydro-lyase, EC 4.2.1.59
   6-methyl-3-hydroxy-octanoyl-ACP -> 6-methyl-trans-oct-2-enoyl-ACP + H2O  (cytoplasm)

40. 6mtoct2eACP[c][e]:nad[c]P+ oxidoreductase (A-specific), EC 1.3.1.10
   6-methyl-trans-oct-2-enoyl-ACP + H+ + NADPH -> 6-methyl-octanoyl-ACP + NADP+  (cytoplasm)
   Genes: S7W_RS20895

41. 6-methyl-octanoyl-ACPmalonyl-[acyl-carrier-protein] C-acyltransferase (decarboxylating), EC 2.3.1.41
   6-methyl-octanoyl-ACP + H+ + Malonyl-[acyl-carrier protein] -> 8-methyl-3-oxo-decanoyl-ACP + acyl carrier protein + CO2  (cytoplasm)
   Genes: (S7W_RS21950 or S7W_RS02885 or S7W_RS12545) and (S7W_RS21340 or S7W_RS17260 or S7W_RS07160 or S7W_RS21350)

42. 8-methyl-3-oxo-decanoyl-ACPNADP+ oxidoreductase, EC 1.1.1.100
   8-methyl-3-oxo-decanoyl-ACP + H+ + NADPH <-> 8-methyl-3-hydroxy-decanoyl-ACP + NADP+  (cytoplasm)
   Genes: S7W_RS14605 or S7W_RS15480 or S7W_RS09840 or S7W_RS05295 or S7W_RS07925 or S7W_RS00035 or S7W_RS02990 or S7W_RS00610 or S7W_RS19685 or S7W_RS04300 or S7W_RS18145 or S7W_RS11950 or S7W_RS23925 or S7W_RS05300 or S7W_RS05820 or S7W_RS21360

43. 8-methyl-3-hydroxy-decanoyl-ACP hydro-lyase, EC 4.2.1.59
   8-methyl-3-hydroxy-decanoyl-ACP -> 8-methyl-trans-dec-2-enoyl-ACP + H2O  (cytoplasm)

44. 8mtdec2eACP[c][e]:nad[c]P+ oxidoreductase (A-specific), EC 1.3.1.10
   8-methyl-trans-dec-2-enoyl-ACP + H+ + NADPH -> 8-methyl-decanoyl-ACP + NADP+  (cytoplasm)
   Genes: S7W_RS20895

45. 8-methyl-decanoyl-ACPmalonyl-[acyl-carrier-protein] C-acyltransferase (decarboxylating), EC 2.3.1.41
   8-methyl-decanoyl-ACP + H+ + Malonyl-[acyl-carrier protein] -> 10-methyl-3-oxo-dodecanoyl-ACP + acyl carrier protein + CO2  (cytoplasm)
   Genes: (S7W_RS12545 or S7W_RS02885 or S7W_RS21950) and (S7W_RS21340 or S7W_RS21350 or S7W_RS17260 or S7W_RS07160)

46. 10-methyl-3-oxo-dodecanoyl-ACPNADP+ oxidoreductase, EC 1.1.1.100
   10-methyl-3-oxo-dodecanoyl-ACP + H+ + NADPH <-> 10-methyl-3-hydroxy-dodecanoyl-ACP + NADP+  (cytoplasm)
   Genes: S7W_RS05300 or S7W_RS21360 or S7W_RS05820 or S7W_RS00610 or S7W_RS02990 or S7W_RS23925 or S7W_RS18145 or S7W_RS11950 or S7W_RS04300 or S7W_RS19685 or S7W_RS00035 or S7W_RS07925 or S7W_RS05295 or S7W_RS14605 or S7W_RS09840 or S7W_RS15480

47. 10-methyl-3-hydroxy-dodecanoyl-ACP hydro-lyase, EC 4.2.1.59
   10-methyl-3-hydroxy-dodecanoyl-ACP -> 10-methyl-trans-dodec-2-enoyl-ACP + H2O  (cytoplasm)

48. 10mtddec2eACP[c][e]:nad[c]P+ oxidoreductase (A-specific), EC 1.3.1.10
   10-methyl-trans-dodec-2-enoyl-ACP + H+ + NADPH -> 10-methyl-dodecanoyl-ACP + NADP+  (cytoplasm)
   Genes: S7W_RS20895

49. 10-methyl-dodecanoyl-ACPmalonyl-[acyl-carrier-protein] C-acyltransferase (decarboxylating), EC 2.3.1.41
   10-methyl-dodecanoyl-ACP + H+ + Malonyl-[acyl-carrier protein] -> 12-methyl-3-oxo-tetra-decanoyl-ACP + acyl carrier protein + CO2  (cytoplasm)
   Genes: (S7W_RS21340 or S7W_RS21350 or S7W_RS07160 or S7W_RS17260) and (S7W_RS21950 or S7W_RS02885 or S7W_RS12545)

50. 12-methyl-3-oxo-tetra-decanoyl-ACPNADP+ oxidoreductase, EC 1.1.1.100
   12-methyl-3-oxo-tetra-decanoyl-ACP + H+ + NADPH <-> 12-methyl-3-hydroxy-tetra-decanoyl-ACP + NADP+  (cytoplasm)
   Genes: S7W_RS07925 or S7W_RS00035 or S7W_RS05295 or S7W_RS09840 or S7W_RS15480 or S7W_RS14605 or S7W_RS05300 or S7W_RS05820 or S7W_RS21360 or S7W_RS02990 or S7W_RS00610 or S7W_RS18145 or S7W_RS11950 or S7W_RS23925 or S7W_RS19685 or S7W_RS04300

51. 12-methyl-3-hydroxy-tetra-decanoyl-ACP hydro-lyase, EC 4.2.1.59
   12-methyl-3-hydroxy-tetra-decanoyl-ACP -> 12-methyl-trans-tetra-dec-2-enoyl-ACP + H2O  (cytoplasm)

52. 12mtmrs2eACP[c][e]:nad[c]P+ oxidoreductase (A-specific), EC 1.3.1.10
   12-methyl-trans-tetra-dec-2-enoyl-ACP + H+ + NADPH -> 12-methyl-tetra-decanoyl-ACP + NADP+  (cytoplasm)
   Genes: S7W_RS20895

53. 12-methyl-tetra-decanoyl-ACPmalonyl-[acyl-carrier-protein] C-acyltransferase (decarboxylating), EC 2.3.1.41
   12-methyl-tetra-decanoyl-ACP + H+ + Malonyl-[acyl-carrier protein] -> 14-methyl-3-oxo-hexa-decanoyl-ACP + acyl carrier protein + CO2  (cytoplasm)
   Genes: (S7W_RS07160 or S7W_RS17260 or S7W_RS21350 or S7W_RS21340) and (S7W_RS12545 or S7W_RS02885 or S7W_RS21950)

54. 14-methyl-3-oxo-hexa-decanoyl-ACPNADP+ oxidoreductase, EC 1.1.1.100
   14-methyl-3-oxo-hexa-decanoyl-ACP + H+ + NADPH <-> 14-methyl-3-hydroxy-hexa-decanoyl-ACP + NADP+  (cytoplasm)
   Genes: S7W_RS02990 or S7W_RS00610 or S7W_RS23925 or S7W_RS18145 or S7W_RS11950 or S7W_RS04300 or S7W_RS19685 or S7W_RS05300 or S7W_RS21360 or S7W_RS05820 or S7W_RS15480 or S7W_RS14605 or S7W_RS09840 or S7W_RS00035 or S7W_RS07925 or S7W_RS05295

55. 14-methyl-3-hydroxy-hexa-decanoyl-ACP hydro-lyase, EC 4.2.1.59
   14-methyl-3-hydroxy-hexa-decanoyl-ACP -> 14-methyl-trans-hexa-dec-2-enoyl-ACP + H2O  (cytoplasm)

56. 14mtpalm2eACP[c][e]:nad[c]P+ oxidoreductase (A-specific), EC 1.3.1.10
   14-methyl-trans-hexa-dec-2-enoyl-ACP + H+ + NADPH -> 14-methyl-hexa-decanoyl-ACP + NADP+  (cytoplasm)
   Genes: S7W_RS20895

57. 14-methyl-trans-hexa-dec-2-enoyl-ACPNAD+ oxidoreductase (A-specific), EC 1.3.1.9
   14-methyl-trans-hexa-dec-2-enoyl-ACP + H+ + NADH -> 14-methyl-hexa-decanoyl-ACP + NAD+  (cytoplasm)
   Genes: S7W_RS15485

58. 12-methyl-trans-tetra-dec-2-enoyl-ACPNAD+ oxidoreductase (A-specific), EC 1.3.1.9
   12-methyl-trans-tetra-dec-2-enoyl-ACP + H+ + NADH -> 12-methyl-tetra-decanoyl-ACP + NAD+  (cytoplasm)
   Genes: S7W_RS15485

59. 10-methyl-trans-dodec-2-enoyl-ACPNAD+ oxidoreductase (A-specific), EC 1.3.1.9
   10-methyl-trans-dodec-2-enoyl-ACP + H+ + NADH -> 10-methyl-dodecanoyl-ACP + NAD+  (cytoplasm)
   Genes: S7W_RS15485

60. 8-methyl-trans-dec-2-enoyl-ACPNAD+ oxidoreductase (A-specific), EC 1.3.1.9
   8-methyl-trans-dec-2-enoyl-ACP + H+ + NADH -> 8-methyl-decanoyl-ACP + NAD+  (cytoplasm)
   Genes: S7W_RS15485

61. 6-methyl-trans-oct-2-enoyl-ACPNAD+ oxidoreductase (A-specific), EC 1.3.1.9
   6-methyl-trans-oct-2-enoyl-ACP + H+ + NADH -> 6-methyl-octanoyl-ACP + NAD+  (cytoplasm)
   Genes: S7W_RS15485

62. 4-methyl-trans-hex-2-enoyl-ACPNAD+ oxidoreductase (A-specific), EC 1.3.1.9
   4-methyl-trans-hex-2-enoyl-ACP + H+ + NADH -> 4-methyl-hexanoyl-ACP + NAD+  (cytoplasm)
   Genes: S7W_RS15485

63. enoyl-[acyl-carrier-protein] reductase (NADH) (n-C10:0), EC 1.3.1.9
   H+ + NADH + trans-Dec-2-enoyl-[acyl-carrier protein] -> Decanoyl-ACP (n-C10:0ACP) + NAD+  (cytoplasm)
   Genes: S7W_RS15485

64. 3-oxoacyl-[acyl-carrier-protein] synthase (n-C12:0), EC 2.3.1.41
   Decanoyl-ACP (n-C10:0ACP) + H+ + Malonyl-[acyl-carrier protein] -> 3-Oxododecanoyl-[acyl-carrier protein] + acyl carrier protein + CO2  (cytoplasm)
   Genes: (S7W_RS21340 or S7W_RS21350 or S7W_RS07160 or S7W_RS17260) and (S7W_RS21950 or S7W_RS02885 or S7W_RS12545)

65. 3-oxoacyl-[acyl-carrier-protein] reductase (n-C12:0), EC 1.1.1.100
   3-Oxododecanoyl-[acyl-carrier protein] + H+ + NADPH <-> (R)-3-Hydroxydodecanoyl-[acyl-carrier protein] + NADP+  (cytoplasm)
   Genes: S7W_RS05300 or S7W_RS05820 or S7W_RS21360 or S7W_RS02990 or S7W_RS00610 or S7W_RS18145 or S7W_RS11950 or S7W_RS23925 or S7W_RS19685 or S7W_RS04300 or S7W_RS07925 or S7W_RS00035 or S7W_RS05295 or S7W_RS15480 or S7W_RS14605 or S7W_RS09840

66. enoyl-[acyl-carrier-protein] reductase (NADPH) (n-C10:0), EC 1.3.1.10
   H+ + NADPH + trans-Dec-2-enoyl-[acyl-carrier protein] -> Decanoyl-ACP (n-C10:0ACP) + NADP+  (cytoplasm)
   Genes: S7W_RS20895

67. 10mtundec2eACP[c][e]:nad[c]P+ oxidoreductase (A-specific), EC 1.3.1.10
   10-methyl-trans-undec-2-enoyl-ACP + H+ + NADPH -> 10-methyl-undecanoyl-ACP + NADP+  (cytoplasm)
   Genes: S7W_RS20895

68. 10-methyl-undecanoyl-ACPmalonyl-[acyl-carrier-protein] C-acyltransferase (decarboxylating), EC 2.3.1.41
   10-methyl-undecanoyl-ACP + H+ + Malonyl-[acyl-carrier protein] -> 12-methyl-3-oxo-tridecanoyl-ACP + acyl carrier protein + CO2  (cytoplasm)
   Genes: (S7W_RS21340 or S7W_RS07160 or S7W_RS17260 or S7W_RS21350) and (S7W_RS02885 or S7W_RS21950 or S7W_RS12545)

69. 12-methyl-3-oxo-tridecanoyl-ACPNADP+ oxidoreductase, EC 1.1.1.100
   12-methyl-3-oxo-tridecanoyl-ACP + H+ + NADPH <-> 12-methyl-3-hydroxy-tridecanoyl-ACP + NADP+  (cytoplasm)
   Genes: S7W_RS05300 or S7W_RS05820 or S7W_RS21360 or S7W_RS00610 or S7W_RS02990 or S7W_RS18145 or S7W_RS11950 or S7W_RS23925 or S7W_RS19685 or S7W_RS04300 or S7W_RS07925 or S7W_RS00035 or S7W_RS05295 or S7W_RS09840 or S7W_RS14605 or S7W_RS15480

70. 10-methyl-trans-undec-2-enoyl-ACPNAD+ oxidoreductase (A-specific), EC 1.3.1.9
   10-methyl-trans-undec-2-enoyl-ACP + H+ + NADH -> 10-methyl-undecanoyl-ACP + NAD+  (cytoplasm)
   Genes: S7W_RS15485

71. enoyl-[acyl-carrier-protein] reductase (NADH) (n-C12:0), EC 1.3.1.9
   H+ + NADH + trans-Dodec-2-enoyl-[acyl-carrier protein] -> Dodecanoyl-ACP (n-C12:0ACP) + NAD+  (cytoplasm)
   Genes: S7W_RS15485

72. 3-oxoacyl-[acyl-carrier-protein] synthase (n-C14:0), EC 2.3.1.41
   Dodecanoyl-ACP (n-C12:0ACP) + H+ + Malonyl-[acyl-carrier protein] -> 3-Oxotetradecanoyl-[acyl-carrier protein] + acyl carrier protein + CO2  (cytoplasm)
   Genes: (S7W_RS12545 or S7W_RS02885 or S7W_RS21950) and (S7W_RS07160 or S7W_RS17260 or S7W_RS21350 or S7W_RS21340)

73. 3-oxoacyl-[acyl-carrier-protein] reductase (n-C14:0), EC 1.1.1.100
   3-Oxotetradecanoyl-[acyl-carrier protein] + H+ + NADPH <-> (R)-3-Hydroxytetradecanoyl-[acyl-carrier protein] + NADP+  (cytoplasm)
   Genes: S7W_RS05820 or S7W_RS21360 or S7W_RS05300 or S7W_RS19685 or S7W_RS04300 or S7W_RS11950 or S7W_RS18145 or S7W_RS23925 or S7W_RS00610 or S7W_RS02990 or S7W_RS05295 or S7W_RS07925 or S7W_RS00035 or S7W_RS09840 or S7W_RS14605 or S7W_RS15480

74. enoyl-[acyl-carrier-protein] reductase (NADPH) (n-C12:0), EC 1.3.1.10
   H+ + NADPH + trans-Dodec-2-enoyl-[acyl-carrier protein] -> Dodecanoyl-ACP (n-C12:0ACP) + NADP+  (cytoplasm)
   Genes: S7W_RS20895

75. 12mttritec2eACP[c][e]:nad[c]P+ oxidoreductase (A-specific), EC 1.3.1.10
   12-methyl-trans-tridec-2-enoyl-ACP + H+ + NADPH -> 12-methyl-tridecanoyl-ACP + NADP+  (cytoplasm)
   Genes: S7W_RS20895

76. 12-methyl-tridecanoyl-ACPmalonyl-[acyl-carrier-protein] C-acyltransferase (decarboxylating), EC 2.3.1.41
   12-methyl-tridecanoyl-ACP + H+ + Malonyl-[acyl-carrier protein] -> 14-methyl-3-oxo-pentadecanoyl-ACP + acyl carrier protein + CO2  (cytoplasm)
   Genes: (S7W_RS21340 or S7W_RS07160 or S7W_RS17260 or S7W_RS21350) and (S7W_RS12545 or S7W_RS02885 or S7W_RS21950)

77. 14-methyl-3-oxo-pentadecanoyl-ACPNADP+ oxidoreductase, EC 1.1.1.100
   14-methyl-3-oxo-pentadecanoyl-ACP + H+ + NADPH <-> 14-methyl-3-hydroxy-pentadecanoyl-ACP + NADP+  (cytoplasm)
   Genes: S7W_RS07925 or S7W_RS00035 or S7W_RS05295 or S7W_RS14605 or S7W_RS15480 or S7W_RS09840 or S7W_RS05300 or S7W_RS05820 or S7W_RS21360 or S7W_RS00610 or S7W_RS02990 or S7W_RS11950 or S7W_RS18145 or S7W_RS23925 or S7W_RS19685 or S7W_RS04300

78. 12-methyl-trans-tridec-2-enoyl-ACPNAD+ oxidoreductase (A-specific), EC 1.3.1.9
   12-methyl-trans-tridec-2-enoyl-ACP + H+ + NADH -> 12-methyl-tridecanoyl-ACP + NAD+  (cytoplasm)
   Genes: S7W_RS15485

79. enoyl-[acyl-carrier-protein] reductase (NADH) (n-C14:0), EC 1.3.1.9
   H+ + NADH + trans-Tetradec-2-enoyl-[acyl-carrier protein] -> Myristoyl-ACP (n-C14:0ACP) + NAD+  (cytoplasm)
   Genes: S7W_RS15485

80. 3-oxoacyl-[acyl-carrier-protein] synthase (n-C16:0), EC 2.3.1.41
   H+ + Malonyl-[acyl-carrier protein] + Myristoyl-ACP (n-C14:0ACP) -> 3-Oxohexadecanoyl-[acyl-carrier protein] + acyl carrier protein + CO2  (cytoplasm)
   Genes: (S7W_RS21340 or S7W_RS17260 or S7W_RS07160 or S7W_RS21350) and (S7W_RS12545 or S7W_RS21950 or S7W_RS02885)

81. 3-oxoacyl-[acyl-carrier-protein] reductase (n-C16:0), EC 1.1.1.100
   3-Oxohexadecanoyl-[acyl-carrier protein] + H+ + NADPH <-> R-3-hydroxypalmitoyl-[acyl-carrier protein] + NADP+  (cytoplasm)
   Genes: S7W_RS05300 or S7W_RS21360 or S7W_RS05820 or S7W_RS02990 or S7W_RS00610 or S7W_RS04300 or S7W_RS19685 or S7W_RS23925 or S7W_RS11950 or S7W_RS18145 or S7W_RS05295 or S7W_RS00035 or S7W_RS07925 or S7W_RS14605 or S7W_RS15480 or S7W_RS09840

82. enoyl-[acyl-carrier-protein] reductase (NADPH) (n-C14:0), EC 1.3.1.10
   H+ + NADPH + trans-Tetradec-2-enoyl-[acyl-carrier protein] -> Myristoyl-ACP (n-C14:0ACP) + NADP+  (cytoplasm)
   Genes: S7W_RS20895

83. 14mtpentdec2eACP[c][e]:nad[c]P+ oxidoreductase (A-specific), EC 1.3.1.10
   14-methyl-trans-pentadec-2-enoyl-ACP + H+ + NADPH -> 14-methyl-pentadecanoyl-ACP + NADP+  (cytoplasm)
   Genes: S7W_RS20895

84. 14-methyl-trans-pentadec-2-enoyl-ACPNAD+ oxidoreductase (A-specific), EC 1.3.1.9
   14-methyl-trans-pentadec-2-enoyl-ACP + H+ + NADH -> 14-methyl-pentadecanoyl-ACP + NAD+  (cytoplasm)
   Genes: S7W_RS15485

85. enoyl-[acyl-carrier-protein] reductase (NADH) (n-C16:0), EC 1.3.1.9
   H+ + NADH + trans-Hexadec-2-enoyl-[acyl-carrier protein] -> NAD+ + Palmitoyl-ACP (n-C16:0ACP)  (cytoplasm)
   Genes: S7W_RS15485

86. 3-oxoacyl-[acyl-carrier-protein] synthase (n-C18:0), EC 2.3.1.41
   H+ + Malonyl-[acyl-carrier protein] + Palmitoyl-ACP (n-C16:0ACP) -> 3-Oxooctadecanoyl-[acyl-carrier protein] + acyl carrier protein + CO2  (cytoplasm)
   Genes: (S7W_RS21340 or S7W_RS17260 or S7W_RS07160 or S7W_RS21350) and (S7W_RS21950 or S7W_RS02885 or S7W_RS12545)

Subsystem: Fatty acid synthesis